53345.74 (emmamglass/PATHGENN): Fatty acid elongation
Organism: Enterococcus durans
8 reactions and 3 genes.
The model file names no subsystems; reactions are grouped by the subsystem or pathway that their identifiers have in BiGG, VMH, KEGG or MetaCyc, so a group may be only a fragment of its pathway.
Identifiers like dat:HRM2_08930 are KEGG genes, often of other species, which seem to stand in for this genome's matching genes.

1. Palmitoyl-Coa Deacylase (rxn20503_c), EC 3.1.2.2, 3.1.2.22
   Palmitoyl-CoA + H2O -> Palmitate + CoA + H+  (cytosol)
   Genes: dat:HRM2_08930 or vbc:C5Q97_20690

2. Enoyl-Coa Hydratase (C8:0) (rxn34729_c), EC 4.2.1.17, 4.2.1.74
   (S)-Hydroxyoctanoyl-CoA <-> (2E)-Octenoyl-CoA + H2O  (cytosol)
   Genes: dex:HWD60_13890

3. Enoyl-Coa Hydratase (C6:0) (rxn34728_c), EC 4.2.1.-, 4.2.1.17, 4.2.1.74
   (S)-Hydroxyhexanoyl-CoA <-> (2E)-Hexenoyl-CoA + H2O  (cytosol)
   Genes: dex:HWD60_13890

4. Enoyl-Coa Hydratase (C14:0) (rxn34732_c), EC 4.2.1.17, 4.2.1.74
   (S)-3-Hydroxytetradecanoyl-CoA <-> (2E)-Tetradecenoyl-CoA + H2O  (cytosol)
   Genes: dex:HWD60_13890

5. Enoyl-Coa Hydratase (C12:0) (rxn34731_c), EC 4.2.1.17, 4.2.1.74
   (S)-3-Hydroxydodecanoyl-CoA <-> (2E)-Dodecenoyl-CoA + H2O  (cytosol)
   Genes: dex:HWD60_13890

6. Enoyl-Coa Hydratase (C10:0) (rxn34730_c), EC 4.2.1.17, 4.2.1.74
   (S)-Hydroxydecanoyl-CoA <-> (2E)-Decenoyl-CoA + H2O  (cytosol)
   Genes: dex:HWD60_13890

7. (3S)-3-Hydroxyacyl-CoA hydro-lyase (rxn06216_c), EC 4.2.1.-, 4.2.1.134, 4.2.1.17
   (S)-3-Hydroxyacyl-CoA <-> trans-2-Enoyl-CoA + H2O  (cytosol)
   Genes: dex:HWD60_13890

8. Enoyl-Coa Hydratase (C16:0) (rxn34733_c), EC 4.2.1.17, 4.2.1.74
   (S)-3-Hydroxyhexadecanoyl-CoA <-> (2E)-Hexadecenoyl-CoA + H2O  (cytosol)
   Genes: dex:HWD60_13890

Genes: dat:HRM2_08930, vbc:C5Q97_20690, dex:HWD60_13890